Nucleotide metabolism - Oppia nitens
KEGG pathway ont01232
Organism: Oppia nitens (Eukaryotes > Animals > other Arthropods > Chelicerates)
Derived from the reference map by orthology, which does not show that the pathway is active here.
Only part of this genome's gene assignments is listed here.
Class: Pathway map

## Reactions
  IMP => Inosine. IMP + H2O <=> Inosine + Orthophosphate (R01126, EC 3.1.3.5). Catalysed by 5'-nucleotidase: 128962663.
  AMP => Adenosine. AMP + H2O <=> Adenosine + Orthophosphate (R00183, EC 3.1.3.5). Catalysed by 5'-nucleotidase: 128962663.
  GMP => Guanosine. GMP + H2O <=> Guanosine + Orthophosphate (R01227, EC 3.1.3.5). Catalysed by 5'-nucleotidase: 128962663.
  GMP => IMP. IMP + Ammonia + NADP+ <=> GMP + NADPH + H+ (R01134, EC 1.7.1.7). Catalysed by GMP reductase: 128963024.
  dGMP => Deoxyguanosine. dGMP + H2O <=> Deoxyguanosine + Orthophosphate (R01968, EC 3.1.3.5). Catalysed by 5'-nucleotidase: 128962663.
  UMP => Uridine. UMP + H2O <=> Uridine + Orthophosphate (R00963, EC 3.1.3.5). Catalysed by 5'-nucleotidase: 128962663.
  Uridine => UMP. ATP + Uridine <=> ADP + UMP (R00964, EC 2.7.1.48). Catalysed by uridine kinase: Uck (128962875).
  Uridine => UMP. GTP + Uridine <=> GDP + UMP (R00968, EC 2.7.1.48). Catalysed by uridine kinase: Uck.
  CMP => Cytidine. CMP + H2O <=> Cytidine + Orthophosphate (R00511, EC 3.1.3.5). Catalysed by 5'-nucleotidase: 128962663.
  Cytidine => CMP. ATP + Cytidine <=> ADP + CMP (R00513, EC 2.7.1.48). Catalysed by uridine kinase: Uck.
  Cytidine => CMP. GTP + Cytidine <=> GDP + CMP (R00517, EC 2.7.1.48). Catalysed by uridine kinase: Uck.
  dUMP => Deoxyuridine. dUMP + H2O <=> Deoxyuridine + Orthophosphate (R02102, EC 3.1.3.5). Catalysed by 5'-nucleotidase: 128962663.
  dCMP => Deoxycytidine. dCMP + H2O <=> Deoxycytidine + Orthophosphate (R01664, EC 3.1.3.5). Catalysed by 5'-nucleotidase: 128962663.
  dTMP => Thymidine. dTMP + H2O <=> Thymidine + Orthophosphate (R01569, EC 3.1.3.5). Catalysed by 5'-nucleotidase: 128962663.
  Xanthosine 5'-phosphate => Xanthosine. Xanthosine 5'-phosphate + H2O <=> Xanthosine + Orthophosphate (R02719, EC 3.1.3.5). Catalysed by 5'-nucleotidase: 128962663.
  2'-Deoxyinosine 5'-phosphate => Deoxyinosine. 2'-Deoxyinosine 5'-phosphate + H2O <=> Deoxyinosine + Orthophosphate (R12958, EC 3.1.3.5). Catalysed by 5'-nucleotidase: 128962663.
  dAMP => Deoxyadenosine. dAMP + H2O <=> Deoxyadenosine + Orthophosphate (R02088, EC 3.1.3.5). Catalysed by 5'-nucleotidase: 128962663.
